Cardiolipin Biosynthesis CL(12:0/15:0/16:1(11Z)/27:1(9Z)) (PW006876)

Organism: Saccharomyces cerevisiae S288C
Source: YMDB

Reactions of these enzymes among the pathway's metabolites
1. PA(12:0/15:0) + Hydrogen Ion + Cytidine triphosphate => Pyrophosphate + CDP-DG(12:0/15:0); enzyme: Phosphatidate cytidylyltransferase (CDS1), Phosphatidate cytidylyltransferase, mitochondrial (TAM41)
2. CDP-DG(12:0/15:0) + Glycerol 3-phosphate => PGP(16:0/16:0) + Hydrogen Ion + Cytidine monophosphate; enzyme: CDP-diacylglycerol--glycerol-3-phosphate 3-phosphatidyltransferase (PGS1)
3. PGP(16:0/16:0) + water => phosphate + PG(16:0/16:0); enzyme: Phosphatidylglycerophosphatase GEP4, mitochondrial (GEP4)
4. PG(16:0/16:0) + CDP-DG(16:1(11Z)/27:1(9Z)) => Cytidine monophosphate + Hydrogen Ion + CL(12:0/15:0/16:1(11Z)/27:1(9Z)); enzyme: Cardiolipin synthase (CRD1)
5. CL(12:0/15:0/16:1(11Z)/27:1(9Z)) => 1-MLCL(0:0/16:0/16:0/16:0); enzyme: Cld1p (N1P9W4)
6. 2-MLCL(16:0/16:0/16:0/0:0) => CL(12:0/15:0/16:1(11Z)/27:1(9Z)); enzyme: Taz1p (N1NWI7)

Proteins
Probable 1-acyl-sn-glycerol-3-phosphate acyltransferase (SLC1, YDL052C, P33333); Glycerol-3-phosphate O-acyltransferase 1 (GPT1, YBL011W, P32784); Glycerol-3-phosphate O-acyltransferase 2 (GPT2, YKR067W, P36148); Lysophospholipid acyltransferase (ALE1, YOR175C, Q08548); CDP-diacylglycerol--glycerol-3-phosphate 3-phosphatidyltransferase (PGS1, YCL004W, P25578); Phosphatidate cytidylyltransferase (CDS1, YBR029C, P38221); Cardiolipin synthase (CRD1, YDL142C, Q07560); Lipase 5 (TGL5, YOR081C, Q12043); Lipase 4 (TGL4, YKR089C, P36165); Phosphatidylglycerophosphatase GEP4, mitochondrial (GEP4, YHR100C, P38812); Taz1p (N1NWI7); Cld1p (N1P9W4); Mitochondrial distribution and morphology protein 35 (MDM35, YKL053C-A, O60200); Mitochondrial distribution and morphology protein 10 (MDM10, YAL010C, P18409); Maintenance of mitochondrial morphology protein 1 (MMM1, YLL006W, P41800); Mitochondrial distribution and morphology protein 34 (MDM34, YGL219C, P53083); Phosphatidate cytidylyltransferase, mitochondrial (TAM41, YGR046W, P53230); Protein UPS1, mitochondrial (UPS1, YLR193C, Q05776); Lysophosphatidic acid:oleoyl-CoA acyltransferase 1 (LOA1, YPR139C, Q06508); Mitochondrial distribution and morphology protein 12 (MDM12, YOL009C, Q92328)

Metabolites
Coenzyme A; Glycerol 3-phosphate; Pyrophosphate; LPA(16:0/0:0); Cytidine triphosphate; Palmityl-CoA; Dihydroxyacetone phosphate; Cytidine monophosphate; NADPH; NADP; hexadec-2-enoyl-CoA; palmitoyl-CoA; hydron; water; phosphate; PA(16:0/16:1(9Z)); CL(12:0/15:0/16:1(11Z)/27:1(9Z)); 1-MLCL(0:0/16:0/16:0/16:0); 2-MLCL(16:0/16:0/16:0/0:0); CDP-DG(12:0/15:0); CDP-DG(16:1(11Z)/27:1(9Z)); PA(12:0/15:0); PGP(16:0/16:0); PG(16:0/16:0); Glycerone phosphate